One subsystem of Path2Models BMID000000142650, a genome-scale metabolic model of Chlamydophila pneumoniae (strain LPCoLN): 4 reactions and 1 gene.
The model assigns no subsystems; reactions are grouped by the KEGG pathway of their KEGG reaction, so a group may be only a fragment of its pathway. Arrows are two-way because the pipeline did not curate directions.

1. ATP:D-tagatose-6-phosphate 1-phosphotransferase, EC 2.7.1.11, 2.7.1.144, 2.7.1.145, 2.7.1.56
   H(+) + D-tagatose 1,6-bisphosphate + ADP <=> ATP + D-tagatofuranose 6-phosphate(2-)  (intracellular)
   Genes: CPK_ORF00713

2. CTP:D-Tagatose 6-phosphate 1-phosphotransferase, EC 2.7.1.11
   2 H(+) + D-tagatose 1,6-bisphosphate + CDP <=> CTP(3-) + D-tagatofuranose 6-phosphate(2-)  (intracellular)
   Genes: CPK_ORF00713

3. UTP:D-Tagatose 6-phosphate 1-phosphotransferase, EC 2.7.1.11
   2 H(+) + D-tagatose 1,6-bisphosphate + UDP <=> UTP (3-) + D-tagatofuranose 6-phosphate(2-)  (intracellular)
   Genes: CPK_ORF00713

4. ITP:D-Tagatose 6-phosphate 1-phosphotransferase, EC 2.7.1.11
   2 H(+) + D-tagatose 1,6-bisphosphate + IDP <=> ITP(3-) + D-tagatofuranose 6-phosphate(2-)  (intracellular)
   Genes: CPK_ORF00713

Subsystem: Galactose metabolism